Glycolysis / Gluconeogenesis in Vibrio coralliilyticus
Subsystem of KBase model GCF_000763535.1, a genome-scale metabolic model of Vibrio coralliilyticus. It holds 23 reactions and 33 genes.
The model file names no subsystems; reactions are grouped by the subsystem or pathway that their identifiers have in BiGG, VMH, KEGG or MetaCyc, so a group may be only a fragment of its pathway.

1. ATP:oxaloacetate carboxy-lyase (transphosphorylating;phosphoenolpyruvate-forming) (rxn00247_c0), EC 4.1.1.49
   ATP + Oxaloacetate -> ADP + CO2 + Phosphoenolpyruvate  (cytosol)
   Genes: JV59_RS14900

2. ATP:pyruvate 2-O-phosphotransferase (rxn00148_c0), EC 2.7.1.40
   ATP + Pyruvate <-> ADP + Phosphoenolpyruvate + H+  (cytosol)
   Genes: JV59_RS10315 and JV59_RS01130

3. 2-phospho-D-glycerate hydro-lyase (phosphoenolpyruvate-forming) (rxn00459_c0), EC 4.2.1.11
   2-Phospho-D-glycerate <-> H2O + Phosphoenolpyruvate  (cytosol)
   Genes: JV59_RS12815 and JV59_RS12805 and JV59_RS12820 and JV59_RS12810

4. Salicin 6-phosphate glucohydrolase (rxn03482_c0), EC 3.2.1.86
   H2O + Salicin-6P -> beta-D-Glucose 6-phosphate + Saligenin  (cytosol)
   Genes: JV59_RS23615

5. beta-D-Glucose 6-phosphate ketol-isomerase (rxn02380_c0), EC 5.3.1.9
   beta-D-Glucose 6-phosphate <-> D-fructose-6-phosphate  (cytosol)
   Genes: JV59_RS00525

6. alpha-D-Glucose 6-phosphate ketol-isomerase (rxn01977_c0), EC 5.1.3.15, 5.3.1.9
   D-glucose-6-phosphate <-> beta-D-Glucose 6-phosphate  (cytosol)
   Genes: JV59_RS00525

7. (S)-Lactate:NAD+ oxidoreductase (rxn00499_c0), EC 1.1.1.27
   NAD + L-Lactate <-> NADH + Pyruvate + H+  (cytosol)
   Genes: JV59_RS20260

8. pyruvate:thiamin diphosphate acetaldehydetransferase (decarboxylating) (rxn00011_c0), EC 1.2.4.1, 2.2.1.6, 4.1.1.1
   Pyruvate + TPP + H+ -> CO2 + 2-Hydroxyethyl-ThPP  (cytosol)
   Genes: (JV59_RS12985 and JV59_RS15125 and JV59_RS12980 and JV59_RS15130) or JV59_RS26150 or JV59_RS01495

9. 2-(alpha-Hydroxyethyl)thiamine diphosphate:lipoamide (rxn02342_c0), EC 1.2.4.1
   Lipoamide + 2-Hydroxyethyl-ThPP <-> TPP + S-Acetyldihydrolipoamide  (cytosol)
   Genes: JV59_RS01495

10. acetyl-CoA:enzyme N6-(dihydrolipoyl)lysine S-acetyltransferase (rxn01871_c0), EC 2.3.1.12
   Acetyl-CoA + Dihydrolipoamide <-> CoA + S-Acetyldihydrolipoamide  (cytosol)
   Genes: JV59_RS01500

11. glycogen synthase (ADPGlc) (rxn08615_c0), EC 2.4.1.21
   ADPglucose + glycogen(n-1) <-> ADP + Glycogen  (cytosol)
   Genes: JV59_RS04115

12. Arbutin 6-phosphate glucohydrolase (rxn03481_c0), EC 3.2.1.86
   H2O + Arbutin-6P -> Quinol + beta-D-Glucose 6-phosphate  (cytosol)
   Genes: JV59_RS23615

13. 2-Phospho-D-glycerate 2,3-phosphomutase (rxn01106_c0), EC 5.4.2.1, 5.4.2.11, 5.4.2.12
   2-Phospho-D-glycerate <-> 3-Phosphoglycerate  (cytosol)
   Genes: JV59_RS00310

14. ATP:3-phospho-D-glycerate 1-phosphotransferase (rxn01100_c0), EC 2.7.2.3
   ATP + 3-Phosphoglycerate <-> ADP + 1,3-Bisphospho-D-glycerate  (cytosol)
   Genes: JV59_RS01085

15. D-Glyceraldehyde-3-phosphate:NAD+ oxidoreductase(phosphorylating) (rxn00781_c0), EC 1.2.1.12, 1.2.1.59
   NAD + Phosphate + Glyceraldehyde3-phosphate <-> NADH + H+ + 1,3-Bisphospho-D-glycerate  (cytosol)
   Genes: JV59_RS16030 and JV59_RS04025

16. 3-Phospho-D-glyceroyl phosphate phosphohydrolase (rxn01103_c0), EC 3.6.1.7
   H2O + 1,3-Bisphospho-D-glycerate -> Phosphate + H+ + 3-Phosphoglycerate  (cytosol)
   Genes: JV59_RS07630

17. D-Glyceraldehyde-3-phosphate:NADP+ oxidoreductase(phosphorylating) (rxn00782_c0), EC 1.2.1.13, 1.2.1.59
   NADPH + H+ + 1,3-Bisphospho-D-glycerate -> NADP + Phosphate + Glyceraldehyde3-phosphate  (cytosol)
   Genes: JV59_RS17740

18. D-glyceraldehyde-3-phosphate aldose-ketose-isomerase (rxn00747_c0), EC 5.3.1.1
   Glyceraldehyde3-phosphate <-> Glycerone-phosphate  (cytosol)
   Genes: JV59_RS00190

19. Ethanol:NAD+ oxidoreductase (rxn00543_c0), EC 1.1.1.1, 1.1.1.71
   NAD + Ethanol <-> NADH + H+ + Acetaldehyde  (cytosol)
   Genes: JV59_RS18220 and JV59_RS03925

20. Acetaldehyde:NAD+ oxidoreductase (rxn00506_c0), EC 1.2.1.3, 1.2.1.5
   H2O + NAD + Acetaldehyde -> NADH + Acetate + 2 H+  (cytosol)
   Genes: JV59_RS20560 and JV59_RS22035 and JV59_RS23705

21. Acetate:CoA ligase (AMP-forming) (rxn00175_c0), EC 6.2.1.1
   ATP + CoA + Acetate <-> PPi + AMP + Acetyl-CoA + H+  (cytosol)
   Genes: JV59_RS14110

22. alpha-D-Glucose 1-phosphate 1,6-phosphomutase (rxn00704_c0), EC 5.4.2.2, 5.4.2.5
   Glucose-1-phosphate <-> D-glucose-6-phosphate  (cytosol)
   Genes: JV59_RS11445

23. D-glucose 1-epimerase (rxn01171_c0), EC 5.1.3.3
   D-Glucose <-> beta-D-Glucose  (cytosol)
   Genes: JV59_RS12150

Genes: JV59_RS14900, JV59_RS01495, JV59_RS10315, JV59_RS01130, JV59_RS23615, JV59_RS16030, JV59_RS04025, JV59_RS20560, JV59_RS22035, JV59_RS23705, JV59_RS00525, JV59_RS20260, JV59_RS00190, JV59_RS04115, JV59_RS01500, JV59_RS01085, JV59_RS00310, JV59_RS07630, JV59_RS18220, JV59_RS03925, JV59_RS12985, JV59_RS15125, JV59_RS12980, JV59_RS15130, JV59_RS26150, JV59_RS12815, JV59_RS12805, JV59_RS12820, JV59_RS12810, JV59_RS14110, JV59_RS17740, JV59_RS11445, JV59_RS12150